Metabolic pathways - Corynebacterium mustelae (part 5 of 5)
KEGG pathway cmv01100
Organism: Corynebacterium mustelae (Prokaryotes > Bacteria > Actinomycetota > Corynebacterium)
Projected from a reference pathway through KEGG orthologs, so not all of it need apply to this organism.

Further reactions
* UDP-N-acetylmuramoyl-L-alanyl-gamma-D-glutamyl-meso-2,6-diaminopimelate <=> UDP-N-acetylmuramoyl-L-alanyl-D-glutamyl-6-carboxy-L-lysyl-D-alanyl-D-alanine. ATP + UDP-N-acetylmuramoyl-L-alanyl-gamma-D-glutamyl-meso-2,6-diaminopimelate + D-Alanyl-D-alanine <=> ADP + Orthophosphate + UDP-N-acetylmuramoyl-L-alanyl-D-glutamyl-6-carboxy-L-lysyl-D-alanyl-D-alanine (R04617, EC 6.3.2.10). Catalysed by UDP-N-acetylmuramoyl-tripeptide--D-alanyl-D-alanine ligase: murF (CMUST_10840).
* UDP-N-acetylmuramoyl-L-alanyl-D-glutamyl-6-carboxy-L-lysyl-D-alanyl-D-alanine <=> Undecaprenyl-diphospho-N-acetylmuramoyl-L-alanyl-D-glutamyl-meso-2,6-diaminopimeloyl-D-alanyl-D-alanine. UDP-N-acetylmuramoyl-L-alanyl-D-glutamyl-6-carboxy-L-lysyl-D-alanyl-D-alanine + di-trans,poly-cis-Undecaprenyl phosphate <=> UMP + Undecaprenyl-diphospho-N-acetylmuramoyl-L-alanyl-D-glutamyl-meso-2,6-diaminopimeloyl-D-alanyl-D-alanine (R05630, EC 2.7.8.13). Catalysed by phospho-N-acetylmuramoyl-pentapeptide-transferase: mraY (CMUST_10835).
* Undecaprenyl-diphospho-N-acetylmuramoyl-L-alanyl-D-glutamyl-meso-2,6-diaminopimeloyl-D-alanyl-D-alanine <=> Undecaprenyl-diphospho-N-acetylmuramoyl-(N-acetylglucosamine)-L-alanyl-D-glutamyl-meso-2,6-diaminopimeloyl-D-alanyl-D-alanine. Undecaprenyl-diphospho-N-acetylmuramoyl-L-alanyl-D-glutamyl-meso-2,6-diaminopimeloyl-D-alanyl-D-alanine + UDP-N-acetyl-alpha-D-glucosamine <=> Undecaprenyl-diphospho-N-acetylmuramoyl-(N-acetylglucosamine)-L-alanyl-D-glutamyl-meso-2,6-diaminopimeloyl-D-alanyl-D-alanine + UDP (R05032, EC 2.4.1.227). Catalysed by UDP-N-acetylglucosamine--N-acetylmuramyl-(pentapeptide) pyrophosphoryl-undecaprenol N-acetylglucosamine transferase: murG (CMUST_10820).
* Sucrose <=> D-Glucose + D-Fructose. Sucrose + H2O <=> D-Fructose + D-Glucose (R00801, EC 3.2.1.26). Catalysed by beta-fructofuranosidase: CMUST_02445, CMUST_06075.
* UDP-glucose <=> alpha,alpha'-Trehalose 6-phosphate. UDP-glucose + alpha-D-Glucose 6-phosphate <=> UDP + alpha,alpha'-Trehalose 6-phosphate (R02737, EC 2.4.1.15). Catalysed by trehalose 6-phosphate synthase: otsA (CMUST_13125).
* alpha,alpha'-Trehalose 6-phosphate <=> alpha,alpha-Trehalose. alpha,alpha'-Trehalose 6-phosphate + H2O <=> alpha,alpha-Trehalose + Orthophosphate (R02778, EC 3.1.3.12). Catalysed by trehalose 6-phosphate phosphatase: CMUST_13145.
* L-Xylulose <=> L-Xylulose 1-phosphate. ATP + L-Xylulose <=> ADP + L-Xylulose 1-phosphate (R01902, EC 2.7.1.5). Catalysed by rhamnulokinase: rhaB2 (CMUST_02305).
* O-Succinyl-L-homoserine <=> 2-Oxobutanoate. O-Succinyl-L-homoserine + H2O <=> 2-Oxobutanoate + Succinate + Ammonia (R00999, EC 2.5.1.48). Catalysed by cystathionine gamma-synthase: metB.
* O-Succinyl-L-homoserine <=> L-Homocysteine. O-Succinyl-L-homoserine + Hydrogen sulfide <=> L-Homocysteine + Succinate (R01288, EC 2.5.1.48). Catalysed by cystathionine gamma-synthase: metB.
* (Indol-3-yl)acetamide <=> Indole-3-acetate. (Indol-3-yl)acetamide + H2O <=> Indole-3-acetate + Ammonia (R03096, EC 3.5.1.4). Catalysed by amidase: CMUST_07370.
* 3-Hydroxyanthranilate <=> Cinnavalininate. 2 3-Hydroxyanthranilate + 4 Oxygen <=> Cinnavalininate + 2 Superoxide + 2 Hydrogen peroxide + 2 H+ (R02670, EC 1.11.1.6). Catalysed by catalase: katA (CMUST_00945).
* Nicotinate D-ribonucleotide <=> Nicotinate. Nicotinate D-ribonucleotide + Diphosphate + ADP + Orthophosphate <=> Nicotinate + 5-Phospho-alpha-D-ribose 1-diphosphate + ATP + H2O + H+ (R01724, EC 6.3.4.21). Catalysed by nicotinate phosphoribosyltransferase: pncB1 (CMUST_12535).
* Nicotinate <=> Nicotinamide. Nicotinamide + H2O <=> Nicotinate + Ammonia (R01268, EC 3.5.1.19). Catalysed by nicotinamidase/pyrazinamidase: CMUST_12330.
* Nicotinate D-ribonucleotide <=> Deamino-NAD+. Deamino-NAD+ + H2O <=> AMP + Nicotinate D-ribonucleotide (R03004, EC 3.6.1.22). Catalysed by NAD+ diphosphatase: CMUST_04040.
* NAD+ <=> NADP+. ATP + NAD+ <=> ADP + NADP+ (R00104, EC 2.7.1.23). Catalysed by NAD+ kinase: ppnK (CMUST_07690).
* NAD+ <=> Nicotinamide. NAD+ + Histone N6-acetyl-L-lysine + H2O <=> Nicotinamide + Histone-L-lysine + O-Acetyl-ADP-ribose + H+ (R10633, EC 2.3.1.286). Catalysed by NAD-dependent protein deacetylase/lipoamidase: CMUST_00455.
* NAD+ <=> Nicotinamide. NAD+ + Protein N6-acetyl-L-lysine + H2O <=> Nicotinamide + Protein lysine + O-Acetyl-ADP-ribose + H+ (R10634, EC 2.3.1.286). Catalysed by NAD-dependent protein deacetylase/lipoamidase: CMUST_00455.
* dGDP <=> dGTP. dGTP + Pyruvate <=> dGDP + Phosphoenolpyruvate (R01858, EC 2.7.1.40). Catalysed by pyruvate kinase: pyk.
* dGDP <=> dGMP. ATP + dGMP <=> ADP + dGDP (R02090, EC 2.7.4.8). Catalysed by guanylate kinase: gmk.
* dCDP <=> dCMP. ATP + dCMP <=> ADP + dCDP (R01665, EC 2.7.4.25). Catalysed by CMP/dCMP kinase: cmk.
* L-Alanine <=> Pyruvate. L-Alanine + NAD+ + H2O <=> Pyruvate + Ammonia + NADH + H+ (R00396, EC 1.4.1.1). Catalysed by alanine dehydrogenase: ald (CMUST_06940).
* L-Alanine <=> D-Alanine (R00401, EC 5.1.1.1). Catalysed by alanine racemase: alr (CMUST_02785).
* 4-Guanidinobutanamide <=> 4-Guanidinobutanoate. 4-Guanidinobutanamide + H2O <=> 4-Guanidinobutanoate + Ammonia (R03180, EC 3.5.1.4). Catalysed by amidase: CMUST_07370.
* Indole <=> L-Tryptophan. L-Serine + Indole <=> L-Tryptophan + H2O (R00674, EC 4.2.1.20). Catalysed by tryptophan synthase alpha chain: trpA; tryptophan synthase beta chain: trpB2, trpB.
* Pyridoxamine phosphate <=> Pyridoxamine. ATP + Pyridoxamine <=> ADP + Pyridoxamine phosphate (R02493, EC 2.7.1.35). Catalysed by pyridoxine kinase: pdxY.
* O-Phospho-L-serine <=> L-Cysteine. O-Phospho-L-serine + Hydrogen sulfide <=> L-Cysteine + Orthophosphate (R07274, EC 2.5.1.47). Catalysed by cysteine synthase: cysK.
* Thiamine <=> 5-(2-Hydroxyethyl)-4-methylthiazole + 4-Amino-5-hydroxymethyl-2-methylpyrimidine. Thiamine + H2O <=> 4-Amino-5-hydroxymethyl-2-methylpyrimidine + 5-(2-Hydroxyethyl)-4-methylthiazole + H+ (R02133, EC 3.5.99.2). Catalysed by thiaminase (transcriptional activator TenA): CMUST_05735.
* 4-Amino-5-aminomethyl-2-methylpyrimidine <=> 4-Amino-5-hydroxymethyl-2-methylpyrimidine. 4-Amino-5-aminomethyl-2-methylpyrimidine + H2O <=> 4-Amino-5-hydroxymethyl-2-methylpyrimidine + Ammonia (R09993, EC 3.5.99.2). Catalysed by thiaminase (transcriptional activator TenA): CMUST_05735.
* Thymine <=> Thymidine. Thymidine + Orthophosphate <=> Thymine + 2-Deoxy-D-ribose 1-phosphate (R01570, EC 2.4.2.4). Catalysed by thymidine phosphorylase: deoA (CMUST_13330).
* dTTP <=> dTMP. dTTP + H2O <=> dTMP + Diphosphate (R11323, EC 3.6.1.-). Catalysed by nucleoside triphosphate pyrophosphatase: CMUST_03590.
* 7,8-Diaminononanoate <=> 8-Amino-7-(carboxyamino)nonanoate. 7,8-Diaminononanoate + CO2 <=> 8-Amino-7-(carboxyamino)nonanoate (R12933, EC 6.3.3.3). Catalysed by dethiobiotin synthetase: bioD1.
* 3-Hydroxypimeloyl-CoA <=> 3-Oxopimeloyl-CoA. 3-Hydroxypimeloyl-CoA + NAD+ <=> 3-Oxopimeloyl-CoA + NADH + H+ (R05305, EC 1.1.1.35). Catalysed by 3-hydroxyacyl-CoA dehydrogenase: CMUST_11990.
* Biotin <=> Biotinyl-5'-AMP. ATP + Biotin <=> Diphosphate + Biotinyl-5'-AMP (R01074, EC 6.3.4.15). Catalysed by BirA family transcriptional regulator, biotin operon repressor / biotin---[acetyl-CoA-carboxylase] ligase: CMUST_03645.
* Biotinyl-5'-AMP <=> Holo-[carboxylase]. Biotinyl-5'-AMP + Apo-[carboxylase] <=> AMP + Holo-[carboxylase] (R05145, EC 6.3.4.15). Catalysed by BirA family transcriptional regulator, biotin operon repressor / biotin---[acetyl-CoA-carboxylase] ligase: CMUST_03645.
* HCO3- <=> CO2. HCO3- + H+ <=> CO2 + H2O (R10092, EC 4.2.1.1). Catalysed by carbonic anhydrase: cah (CMUST_13270).
* ADP-glucose <=> alpha-Maltose 1-phosphate. ADP-glucose + D-Glucose 1-phosphate <=> ADP + alpha-Maltose 1-phosphate (R11530, EC 2.4.1.342). Catalysed by alpha-maltose-1-phosphate synthase: glgA (CMUST_06080).
* alpha-Maltose 1-phosphate <=> Amylose. alpha-Maltose 1-phosphate + Amylose(n) <=> Orthophosphate + Amylose(n+2) (R09994, EC 2.4.99.16). Catalysed by starch synthase (maltosyl-transferring): glgE (CMUST_06470).
* Starch <=> Dextrin. Starch <=> Dextrin + Maltose (R02112, EC 3.2.1.1). Catalysed by maltose alpha-D-glucosyltransferase / alpha-amylase: CMUST_02085.
* Maltodextrin <=> Maltose. Maltodextrin + H2O <=> Maltose (R11262, EC 3.2.1.1). Catalysed by maltose alpha-D-glucosyltransferase / alpha-amylase: CMUST_02085.
* Maltose <=> alpha,alpha-Trehalose (R01557, EC 5.4.99.16). Catalysed by maltose alpha-D-glucosyltransferase / alpha-amylase: CMUST_02085.
* Maltose <=> D-Glucose. Amylose + n D-Glucose <=> n Maltose (R05196, EC 2.4.1.25). Catalysed by 4-alpha-glucanotransferase: malQ.
* Tetrahydrobiopterin <=> 7,8-Dihydrobiopterin. Tetrahydrobiopterin + NADP+ <=> 7,8-Dihydrobiopterin + NADPH + H+ (R11765, EC 1.5.1.3). Catalysed by dihydrofolate reductase: CMUST_04825.
* Galactosylceramide <=> GM4. Galactosylceramide + N-Acetylneuraminate <=> GM4 + H2O (R04018, EC 3.2.1.18). Catalysed by sialidase-1: CMUST_04910, CMUST_11800.
* Reduced FMN <=> FMN. Reduced FMN + NADP+ <=> FMN + NADPH + H+ (R05706, EC 1.5.1.38). Catalysed by FMN reductase: CMUST_08660, CMUST_09680.
* Reduced FMN <=> Dimethylbenzimidazole. Reduced FMN + Oxygen <=> Dimethylbenzimidazole + D-Erythrose 4-phosphate + H2O (R09083, EC 1.13.11.79). Catalysed by 5,6-dimethylbenzimidazole synthase: CMUST_11530.
* 5-Oxoproline <=> L-Glutamate. ATP + 5-Oxoproline + 2 H2O <=> ADP + Orthophosphate + L-Glutamate (R00251, EC 3.5.2.9). Catalysed by 5-oxoprolinase (ATP-hydrolysing) subunit A: CMUST_05605.
* Propanoate <=> Propanoyl-CoA. ATP + Propanoate + CoA <=> AMP + Diphosphate + Propanoyl-CoA (R00925, EC 6.2.1.1). Catalysed by acetyl-CoA synthetase: CMUST_05265.
* Propanoate <=> Propanoyl phosphate. ATP + Propanoate <=> ADP + Propanoyl phosphate (R01353, EC 2.7.2.1). Catalysed by acetate kinase: ackA.
* D-Tagatose 6-phosphate <=> D-Tagatose 1,6-bisphosphate. D-Tagatose 6-phosphate + ATP <=> D-Tagatose 1,6-bisphosphate + ADP (R03236, EC 2.7.1.11). Catalysed by ATP-dependent phosphofructokinase / diphosphate-dependent phosphofructokinase: pfkA.
* myo-Inositol 4-phosphate <=> myo-Inositol. myo-Inositol 4-phosphate + H2O <=> myo-Inositol + Orthophosphate (R01186, EC 3.1.3.25). Catalysed by myo-inositol-1(or 4)-monophosphatase: CMUST_08930, CMUST_10350.
* Putrescine <=> 4-Aminobutyraldehyde. Putrescine + Oxygen + H2O <=> 4-Aminobutyraldehyde + Ammonia + Hydrogen peroxide (R01151, EC 1.4.3.10). Catalysed by putrescine oxidase: CMUST_11955.
* 3,4-Dihydroxymandelaldehyde <=> 3,4-Dihydroxyphenylethyleneglycol. 3,4-Dihydroxyphenylethyleneglycol + NAD+ <=> 3,4-Dihydroxymandelaldehyde + NADH + H+ (R04880, EC 1.1.1.1). Catalysed by alcohol dehydrogenase, propanol-preferring: CMUST_13755.
* 3'-Phosphoadenylyl sulfate <=> Adenylyl sulfate. 3'-Phosphoadenylyl sulfate + H2O <=> Adenylyl sulfate + Orthophosphate (R00508, EC 3.1.3.7). Catalysed by 3'(2'), 5'-bisphosphate nucleotidase: cysQ (CMUST_04835); bifunctional oligoribonuclease and PAP phosphatase NrnA: CMUST_09300.
* UDP-L-arabinose <=> UDP-L-arabinofuranose (R09009, EC 5.4.99.9). Catalysed by UDP-galactopyranose mutase: glf.
* Raffinose <=> Melibiose. Raffinose + H2O <=> Melibiose + D-Fructose (R02410, EC 3.2.1.26). Catalysed by beta-fructofuranosidase: CMUST_02445, CMUST_06075.
* Stachyose <=> D-Gal alpha 1->6D-Gal alpha 1->6D-Glucose. Stachyose + H2O <=> D-Gal alpha 1->6D-Gal alpha 1->6D-Glucose + D-Fructose (R03635, EC 3.2.1.26). Catalysed by beta-fructofuranosidase: CMUST_02445, CMUST_06075.
* sn-Glycerol 3-phosphate <=> Glycerol. sn-Glycerol 3-phosphate + H2O <=> Glycerol + Orthophosphate (R00841, EC 3.1.3.21). Catalysed by glycerol-1-phosphatase: CMUST_07675.
* sn-Glycerol 3-phosphate <=> Glycerone phosphate. sn-Glycerol 3-phosphate + NAD+ <=> Glycerone phosphate + NADH + H+ (R00842, EC 1.1.1.94). Catalysed by glycerol-3-phosphate dehydrogenase (NAD(P)+): gpsA (CMUST_07270).
* sn-Glycerol 3-phosphate <=> Glycerone phosphate. sn-Glycerol 3-phosphate + NADP+ <=> Glycerone phosphate + NADPH + H+ (R00844, EC 1.1.1.94). Catalysed by glycerol-3-phosphate dehydrogenase (NAD(P)+): gpsA.
* sn-Glycerol 3-phosphate <=> Glycerol. ATP + Glycerol <=> ADP + sn-Glycerol 3-phosphate (R00847, EC 2.7.1.30). Catalysed by glycerol kinase: glpK (CMUST_07785).
* sn-Glycerol 3-phosphate <=> Glycerone phosphate. sn-Glycerol 3-phosphate + FAD <=> Glycerone phosphate + FADH2 (R00848, EC 1.1.5.3). Catalysed by glycerol-3-phosphate dehydrogenase: glpD2 (CMUST_07780), glpD1 (CMUST_13295).
* Acylglycerone phosphate <=> O-Alkylglycerone phosphate. Acylglycerone phosphate + Long-chain alcohol <=> O-Alkylglycerone phosphate + Long-chain acid anion (R04311, EC 2.5.1.26). Catalysed by alkyldihydroxyacetonephosphate synthase: CMUST_13300.
* 1,2-Diacyl-sn-glycerol <=> Phosphatidate. ATP + 1,2-Diacyl-sn-glycerol <=> ADP + Phosphatidate (R02240, EC 2.7.1.107). Catalysed by diacylglycerol kinase (ATP): dagK (CMUST_13305).
* 1,2-Diacyl-sn-glycerol <=> 1,2-Diacyl-3-alpha-D-glucosyl-sn-glycerol. UDP-glucose + 1,2-Diacyl-sn-glycerol <=> UDP + 1,2-Diacyl-3-alpha-D-glucosyl-sn-glycerol (R10850, EC 2.4.1.337). Catalysed by 1,2-diacylglycerol 3-alpha-glucosyltransferase: CMUST_00765.
* N-Acetyl-D-glucosamine 6-phosphate <=> D-Glucosamine 6-phosphate. N-Acetyl-D-glucosamine 6-phosphate + H2O <=> D-Glucosamine 6-phosphate + Acetate (R02059, EC 3.5.1.25). Catalysed by N-acetylglucosamine-6-phosphate deacetylase: nagA (CMUST_05135).
* N-Acetyl-D-glucosamine 6-phosphate <=> N-Acetyl-D-mannosamine 6-phosphate (R02087, EC 5.1.3.9). Catalysed by N-acylglucosamine-6-phosphate 2-epimerase: nanE (CMUST_05120).
* CDP-diacylglycerol <=> Phosphatidylglycerophosphate. CDP-diacylglycerol + sn-Glycerol 3-phosphate <=> CMP + Phosphatidylglycerophosphate (R01801, EC 2.7.8.5). Catalysed by CDP-diacylglycerol---glycerol-3-phosphate 3-phosphatidyltransferase: CMUST_09180.
* Cardiolipin <=> Phosphatidylglycerol. 2 Phosphatidylglycerol <=> Cardiolipin + Glycerol (R07390, EC 2.7.8.-). Catalysed by cardiolipin synthase A/B: CMUST_13530.
* D-Glucose 6-phosphate <=> D-Glucose. ATP + D-Glucose <=> ADP + D-Glucose 6-phosphate (R00299, EC 2.7.1.2). Catalysed by glucokinase: CMUST_04150, nagK, glk.
* D-Glucose 6-phosphate <=> D-Fructose 6-phosphate (R00771, EC 5.3.1.9). Catalysed by glucose-6-phosphate isomerase: pgi.
* Cys-Gly <=> Glycine + L-Cysteine. Cys-Gly + H2O <=> L-Cysteine + Glycine (R00899, EC 3.4.11.1, 3.4.11.2). Catalysed by leucyl aminopeptidase: pepA (CMUST_11065); aminopeptidase N: pepN (CMUST_12205), CMUST_14105.
* R-S-Cysteinylglycine <=> S-Substituted L-cysteine. R-S-Cysteinylglycine + H2O <=> S-Substituted L-cysteine + Glycine (R04951, EC 3.4.11.1, 3.4.11.2). Catalysed by leucyl aminopeptidase: pepA; aminopeptidase N: pepN, CMUST_14105.
* Glutathione disulfide <=> Glutathione. Hydrogen peroxide + 2 Glutathione <=> Glutathione disulfide + 2 H2O (R00274, EC 1.11.1.9). Catalysed by glutathione peroxidase: gpx (CMUST_13020).
* L-Fucose <=> L-Fuculose (R03163, EC 5.3.1.25, 5.3.1.3). Catalysed by L-fucose/D-arabinose isomerase: fucI (CMUST_02300).
* L-Fuculose 1-phosphate <=> Glycerone phosphate. L-Fuculose 1-phosphate <=> Glycerone phosphate + (S)-Lactaldehyde (R02262, EC 4.1.2.17). Catalysed by L-fuculose-phosphate aldolase: fucA, CMUST_11825.
* Nitroalkane <=> Nitrite. Ethylnitronate + Oxygen + Reduced FMN <=> Acetaldehyde + Nitrite + FMN + H2O (R00025, EC 1.13.12.16). Catalysed by nitronate monooxygenase: CMUST_05370.
* L-Asparagine <=> L-Aspartate. L-Asparagine + H2O <=> L-Aspartate + Ammonia (R00485, EC 3.5.1.1). Catalysed by L-asparaginase: CMUST_10545.
* L-Asparagine <=> L-Aspartate. ATP + L-Aspartate + L-Glutamine + H2O <=> AMP + Diphosphate + L-Asparagine + L-Glutamate (R00578, EC 6.3.5.4). Catalysed by asparagine synthase (glutamine-hydrolysing): asnB (CMUST_11020).
* ITP <=> IMP. ITP + H2O <=> IMP + Diphosphate (R00720, EC 3.6.1.66). Catalysed by XTP/dITP diphosphohydrolase: CMUST_12485.
* ITP <=> IDP. ATP + IDP <=> ADP + ITP (R00722, EC 2.7.4.6). Catalysed by nucleoside-diphosphate kinase: ndk.
* Ethanol <=> Acetaldehyde. Ethanol + NADP+ <=> Acetaldehyde + NADPH + H+ (R00746, EC 1.1.1.2). Catalysed by alcohol dehydrogenase (NADP+): CMUST_06630.
* Ethanol <=> Acetaldehyde. Ethanol + NAD+ <=> Acetaldehyde + NADH + H+ (R00754, EC 1.1.1.1). Catalysed by alcohol dehydrogenase, propanol-preferring: CMUST_13755.
* Dolichyl phosphate D-mannose <=> GDP-mannose + Dolichyl phosphate. GDP-mannose + Dolichyl phosphate <=> GDP + Dolichyl phosphate D-mannose (R01009, EC 2.4.1.83). Catalysed by dolichol-phosphate mannosyltransferase: ppm1 (CMUST_07915).
* D-Ribose <=> D-Ribose 5-phosphate. ATP + D-Ribose <=> ADP + D-Ribose 5-phosphate (R01051, EC 2.7.1.15). Catalysed by ribokinase: CMUST_03605, CMUST_04190.
* Butanal <=> Butanoyl-CoA. Butanal + CoA + NAD+ <=> Butanoyl-CoA + NADH + H+ (R01172, EC 1.2.1.10). Catalysed by acetaldehyde dehydrogenase: CMUST_15065.
* O-Acetyl-L-homoserine <=> L-Homocysteine. O-Acetyl-L-homoserine + Hydrogen sulfide <=> L-Homocysteine + Acetate (R01287, EC 2.5.1.49). Catalysed by O-acetylhomoserine (thiol)-lyase: CMUST_03065.
* Cob(I)alamin <=> Cobamide coenzyme. ATP + Cob(I)alamin <=> Triphosphate + Cobamide coenzyme (R01492, EC 2.5.1.17). Catalysed by cob(I)alamin adenosyltransferase: CMUST_12735; cob(I)alamin adenosyltransferase: CMUST_09410.
* (R)-S-Lactoylglutathione <=> (R)-Lactate. (R)-S-Lactoylglutathione + H2O <=> Glutathione + (R)-Lactate (R01736, EC 3.1.2.6). Catalysed by hydroxyacylglutathione hydrolase: CMUST_08680.
* O-Acetyl-L-homoserine <=> L-Homoserine. Acetyl-CoA + L-Homoserine <=> CoA + O-Acetyl-L-homoserine (R01776, EC 2.3.1.31). Catalysed by homoserine O-acetyltransferase/O-succinyltransferase: metX.
* O-Acetyl-L-homoserine <=> L-Homocysteine. O-Acetyl-L-homoserine + Thiosulfate + Thioredoxin + H+ <=> L-Homocysteine + Sulfite + Thioredoxin disulfide + Acetate (R02026). Catalysed by cystathionine gamma-synthase: metB; O-acetylhomoserine (thiol)-lyase: CMUST_03065.
* (S)-Lactaldehyde <=> (S)-Lactate. (S)-Lactaldehyde + NAD+ + H2O <=> (S)-Lactate + NADH + H+ (R01446, EC 1.2.1.22). Catalysed by lactaldehyde dehydrogenase / glycolaldehyde dehydrogenase: CMUST_02325.
* Nicotinamide D-ribonucleotide <=> NAD+. NAD+ + H2O <=> AMP + Nicotinamide D-ribonucleotide (R00103, EC 3.6.1.22). Catalysed by NAD+ diphosphatase: CMUST_04040.
* Nicotinamide D-ribonucleotide <=> NAD+. ATP + Nicotinamide D-ribonucleotide <=> Diphosphate + NAD+ (R00137, EC 2.7.7.1, 2.7.7.18). Catalysed by nicotinate-nucleotide adenylyltransferase: nadD; HTH-type transcriptional regulator, transcriptional repressor of NAD biosynthesis genes: CMUST_02780.
* Nicotinamide D-ribonucleotide <=> Nicotinate D-ribonucleotide. Nicotinamide D-ribonucleotide + H2O <=> Nicotinate D-ribonucleotide + Ammonia (R02322, EC 3.5.1.42). Catalysed by nicotinamide-nucleotide amidase: CMUST_09175.
* Nicotinamide-beta-riboside <=> Nicotinamide D-ribonucleotide. ATP + Nicotinamide-beta-riboside <=> ADP + Nicotinamide D-ribonucleotide (R02324, EC 2.7.1.22). Catalysed by HTH-type transcriptional regulator, transcriptional repressor of NAD biosynthesis genes: CMUST_02780.
* L-Rhamnulose <=> L-Rhamnulose 1-phosphate. ATP + L-Rhamnulose <=> ADP + L-Rhamnulose 1-phosphate (R03014, EC 2.7.1.5). Catalysed by rhamnulokinase: rhaB2.
* Deoxycytidine <=> Deoxyuridine. Deoxycytidine + H2O <=> Deoxyuridine + Ammonia (R02485, EC 3.5.4.5). Catalysed by cytidine deaminase: CMUST_13335.
* Deoxyuridine <=> Uracil. Deoxyuridine + Orthophosphate <=> Uracil + 2-Deoxy-D-ribose 1-phosphate (R02484, EC 2.4.2.4). Catalysed by thymidine phosphorylase: deoA.
* (R)-S-Lactoylglutathione <=> Methylglyoxal. (R)-S-Lactoylglutathione <=> Glutathione + Methylglyoxal (R02530, EC 4.4.1.5). Catalysed by lactoylglutathione lyase: CMUST_11375.
* beta-D-Fructose 6-phosphate <=> alpha-D-Glucose 6-phosphate. alpha-D-Glucose 6-phosphate <=> beta-D-Fructose 6-phosphate (R02740, EC 5.3.1.9). Catalysed by glucose-6-phosphate isomerase: pgi.
* 2-Deoxy-D-ribose 5-phosphate <=> D-Glyceraldehyde 3-phosphate. 2-Deoxy-D-ribose 5-phosphate <=> D-Glyceraldehyde 3-phosphate + Acetaldehyde (R01066, EC 4.1.2.4). Catalysed by deoxyribose-phosphate aldolase: CMUST_04175, CMUST_13325.
* 2-Deoxy-D-ribose 5-phosphate <=> Deoxyribose. 2-Deoxy-D-ribose 5-phosphate + ADP <=> Deoxyribose + ATP (R02750, EC 2.7.1.15). Catalysed by ribokinase: CMUST_03605, CMUST_04190.
* UDP-N-acetylmuramoyl-L-alanine <=> UDP-N-acetylmuramoyl-L-alanyl-D-glutamate. ATP + UDP-N-acetylmuramoyl-L-alanine + D-Glutamate <=> ADP + Orthophosphate + UDP-N-acetylmuramoyl-L-alanyl-D-glutamate (R02783, EC 6.3.2.9). Catalysed by UDP-N-acetylmuramoylalanine--D-glutamate ligase: murD (CMUST_10830).
* UDP-N-acetylmuramoyl-L-alanyl-gamma-D-glutamyl-L-lysine <=> UDPMurNAc(oyl-L-Ala-D-gamma-Glu-L-Lys-D-Ala-D-Ala). ATP + UDP-N-acetylmuramoyl-L-alanyl-gamma-D-glutamyl-L-lysine + D-Alanyl-D-alanine <=> ADP + Orthophosphate + UDPMurNAc(oyl-L-Ala-D-gamma-Glu-L-Lys-D-Ala-D-Ala) (R04573, EC 6.3.2.10). Catalysed by UDP-N-acetylmuramoyl-tripeptide--D-alanyl-D-alanine ligase: murF.
* UDPMurNAc(oyl-L-Ala-D-gamma-Glu-L-Lys-D-Ala-D-Ala) <=> MurAc(oyl-L-Ala-D-gamma-Glu-L-Lys-D-Ala-D-Ala)-diphospho-undecaprenol. UDPMurNAc(oyl-L-Ala-D-gamma-Glu-L-Lys-D-Ala-D-Ala) + di-trans,poly-cis-Undecaprenyl phosphate <=> UMP + MurAc(oyl-L-Ala-D-gamma-Glu-L-Lys-D-Ala-D-Ala)-diphospho-undecaprenol (R05629, EC 2.7.8.13). Catalysed by phospho-N-acetylmuramoyl-pentapeptide-transferase: mraY.
* MurAc(oyl-L-Ala-D-gamma-Glu-L-Lys-D-Ala-D-Ala)-diphospho-undecaprenol <=> Undecaprenyl-diphospho-N-acetylmuramoyl-(N-acetylglucosamine)-L-alanyl-gamma-D-glutamyl-L-lysyl-D-alanyl-D-alanine. MurAc(oyl-L-Ala-D-gamma-Glu-L-Lys-D-Ala-D-Ala)-diphospho-undecaprenol + UDP-N-acetyl-alpha-D-glucosamine <=> Undecaprenyl-diphospho-N-acetylmuramoyl-(N-acetylglucosamine)-L-alanyl-gamma-D-glutamyl-L-lysyl-D-alanyl-D-alanine + UDP (R05662, EC 2.4.1.227). Catalysed by UDP-N-acetylglucosamine--N-acetylmuramyl-(pentapeptide) pyrophosphoryl-undecaprenol N-acetylglucosamine transferase: murG.
* Undecaprenyl-diphospho-N-acetylmuramoyl-(N-acetylglucosamine)-L-alanyl-gamma-D-glutamyl-L-lysyl-D-alanyl-D-alanine <=> Undecaprenyl-diphospho-N-acetylmuramoyl-(N-acetylglucosamine)-L-alanyl-D-isoglutaminyl-L-lysyl-D-alanyl-D-alanine. ATP + Undecaprenyl-diphospho-N-acetylmuramoyl-(N-acetylglucosamine)-L-alanyl-gamma-D-glutamyl-L-lysyl-D-alanyl-D-alanine + Ammonia <=> ADP + Orthophosphate + Undecaprenyl-diphospho-N-acetylmuramoyl-(N-acetylglucosamine)-L-alanyl-D-isoglutaminyl-L-lysyl-D-alanyl-D-alanine (R05030, EC 6.3.5.13). Catalysed by lipid II isoglutaminyl synthase (glutamine-hydrolysing): CMUST_00880; lipid II isoglutaminyl synthase (glutamine-hydrolysing): CMUST_00885.
* XTP <=> Xanthosine 5'-phosphate. XTP + H2O <=> Xanthosine 5'-phosphate + Diphosphate (R02720, EC 3.6.1.66). Catalysed by XTP/dITP diphosphohydrolase: CMUST_12485.
* Pantetheine <=> Pantetheine 4'-phosphate. ATP + Pantetheine <=> ADP + Pantetheine 4'-phosphate (R02971, EC 2.7.1.33). Catalysed by type I pantothenate kinase: coaA.
* 3-Mercaptolactate <=> Mercaptopyruvate. 3-Mercaptolactate + NAD+ <=> Mercaptopyruvate + NADH + H+ (R03104, EC 1.1.1.27). Catalysed by L-lactate dehydrogenase: ldh.
* UDP-N-acetylmuramoyl-L-alanine <=> UDP-N-acetylmuramate. ATP + UDP-N-acetylmuramate + L-Alanine <=> ADP + Orthophosphate + UDP-N-acetylmuramoyl-L-alanine (R03193, EC 6.3.2.8). Catalysed by UDP-N-acetylmuramate--alanine ligase: murC (CMUST_10815).
* O-Acetyl-L-homoserine <=> L-Cystathionine. O-Acetyl-L-homoserine + L-Cysteine <=> L-Cystathionine + Acetate (R03217, EC 2.5.1.48). Catalysed by cystathionine gamma-synthase: metB.
* 3-(2,3-Dihydroxyphenyl)propanoate <=> 2-Hydroxy-6-oxonona-2,4-diene-1,9-dioate. 3-(2,3-Dihydroxyphenyl)propanoate + Oxygen <=> 2-Hydroxy-6-oxonona-2,4-diene-1,9-dioate (R04376, EC 1.13.11.16). Catalysed by 2,3-dihydroxyphenylpropionate 1,2-dioxygenase: mhpB.
* Carbamate <=> Carbamoyl phosphate. ATP + Carbamate <=> ADP + Carbamoyl phosphate (R01395, EC 6.3.5.5). Catalysed by carbamoyl-phosphate synthase large subunit: carB; carbamoyl-phosphate synthase small subunit: carA.
* D-Allose 6-phosphate <=> D-Allulose 6-phosphate (R09030, EC 5.3.1.6). Catalysed by ribose 5-phosphate isomerase B: rpiB.
* L-Selenocysteine <=> L-Alanine + Hydrogen selenide. L-Selenocysteine + Reduced acceptor <=> Hydrogen selenide + L-Alanine + Acceptor (R03599, EC 4.4.1.16). Catalysed by cysteine desulfurase / selenocysteine lyase: csd2 (CMUST_08330).
* Glutaminyl-tRNA <=> L-Glutamyl-tRNA(Gln). Glutaminyl-tRNA + L-Glutamate + Orthophosphate + ADP <=> L-Glutamyl-tRNA(Gln) + L-Glutamine + ATP + H2O (R03905, EC 6.3.5.7). Catalysed by aspartyl-tRNA(Asn)/glutamyl-tRNA(Gln) amidotransferase subunit A: gatA (CMUST_06555); aspartyl-tRNA(Asn)/glutamyl-tRNA(Gln) amidotransferase subunit B: gatB (CMUST_06945); aspartyl-tRNA(Asn)/glutamyl-tRNA(Gln) amidotransferase subunit C: gatC (CMUST_06550).
* 3-Hydroxyisovaleryl-CoA <=> 3-Methylcrotonyl-CoA. 3-Hydroxyisovaleryl-CoA <=> 3-Methylcrotonyl-CoA + H2O (R04137, EC 4.2.1.17). Catalysed by enoyl-CoA hydratase: fadB1.
* (2S,3S)-3-Hydroxy-2-methylbutanoyl-CoA <=> 2-Methylbut-2-enoyl-CoA. (2S,3S)-3-Hydroxy-2-methylbutanoyl-CoA <=> 2-Methylbut-2-enoyl-CoA + H2O (R04204, EC 4.2.1.17). Catalysed by enoyl-CoA hydratase: fadB1.
* GM3 <=> Lactosylceramide. Lactosylceramide + N-Acetylneuraminate <=> GM3 + H2O (R03491, EC 3.2.1.18). Catalysed by sialidase-1: CMUST_04910, CMUST_11800.
* Phenylpropanoate <=> cis-3-(Carboxy-ethyl)-3,5-cyclo-hexadiene-1,2-diol. Phenylpropanoate + Oxygen + NADH + H+ <=> cis-3-(Carboxy-ethyl)-3,5-cyclo-hexadiene-1,2-diol + NAD+ (R06782, EC 1.14.12.19). Catalysed by 3-phenylpropionate/trans-cinnamate dioxygenase ferredoxin reductase component: hcaD; 3-phenylpropionate/trans-cinnamate dioxygenase subunit alpha: hcaE; 3-phenylpropionate/trans-cinnamate dioxygenase ferredoxin component: CMUST_15085.
* cis-3-(Carboxy-ethyl)-3,5-cyclo-hexadiene-1,2-diol <=> 3-(2,3-Dihydroxyphenyl)propanoate. cis-3-(Carboxy-ethyl)-3,5-cyclo-hexadiene-1,2-diol + NAD+ <=> 3-(2,3-Dihydroxyphenyl)propanoate + NADH + H+ (R06784, EC 1.3.1.87). Catalysed by 2,3-dihydroxy-2,3-dihydrophenylpropionate dehydrogenase: hcaB.
* L-Selenocysteine <=> L-Selenocystathionine. O-Phosphorylhomoserine + L-Selenocysteine <=> L-Selenocystathionine + Orthophosphate (R04944, EC 2.5.1.48). Catalysed by cystathionine gamma-synthase: metB.
* L-Selenocystathionine <=> Selenohomocysteine. L-Selenocystathionine + H2O <=> Selenohomocysteine + Ammonia + Pyruvate (R04941, EC 4.4.1.13). Catalysed by cysteine-S-conjugate beta-lyase: CMUST_11690.
* Selenohomocysteine <=> L-Selenomethionine. Selenohomocysteine + 5-Methyltetrahydropteroyltri-L-glutamate <=> L-Selenomethionine + Tetrahydropteroyltri-L-glutamate (R09365, EC 2.1.1.13). Catalysed by 5-methyltetrahydrofolate--homocysteine methyltransferase: metH.
* L-Selenomethionine <=> Selenomethionyl-tRNA(Met). ATP + L-Selenomethionine + tRNA(Met) <=> AMP + Diphosphate + Selenomethionyl-tRNA(Met) (R04773, EC 6.1.1.10). Catalysed by methionyl-tRNA synthetase: metG (CMUST_05075).
* L-Selenocysteine <=> L-Selenocystathionine. O-Succinyl-L-homoserine + L-Selenocysteine <=> L-Selenocystathionine + Succinate (R04946, EC 2.5.1.48). Catalysed by cystathionine gamma-synthase: metB.
* trans-3-Chloroallyl aldehyde <=> trans-3-Chloro-2-propene-1-ol. trans-3-Chloro-2-propene-1-ol + NAD+ <=> trans-3-Chloroallyl aldehyde + NADH + H+ (R05233, EC 1.1.1.1). Catalysed by alcohol dehydrogenase, propanol-preferring: CMUST_13755.
* cis-3-Chloroallyl aldehyde <=> cis-3-Chloro-2-propene-1-ol. cis-3-Chloro-2-propene-1-ol + NAD+ <=> cis-3-Chloroallyl aldehyde + NADH + H+ (R05234, EC 1.1.1.1). Catalysed by alcohol dehydrogenase, propanol-preferring: CMUST_13755.
* Cobalt-precorrin 3 <=> Cobalt-precorrin 4. Cobalt-precorrin 3 + S-Adenosyl-L-methionine <=> Cobalt-precorrin 4 + S-Adenosyl-L-homocysteine (R05809, EC 2.1.1.131). Catalysed by precorrin-2 C20-methyltransferase / precorrin-3B C17-methyltransferase: cobIJ.
* (S)-2-Aminobutanoate <=> 2-Oxobutanoate. (S)-2-Aminobutanoate + 2-Oxoglutarate <=> 2-Oxobutanoate + L-Glutamate (R10991, EC 2.6.1.42). Catalysed by branched-chain amino acid aminotransferase: ilvE.

Other genes on the map
* atpB (CMUST_06390): F0F1-type ATP synthase, alpha subunit [K02108]
* atpF (CMUST_06400): ATP synthase, F0 subunit b [K02109]
* CMUST_06395: ATP synthase, F0 subunit c [K02110]
* atpA (CMUST_06410): ATP synthase F1 subcomplex alpha subunit [K02111; EC 7.1.2.2, 7.2.2.1]
* atpD (CMUST_06420): ATP synthase, F1 beta subunit [K02112; EC 7.1.2.2, 7.2.2.1]
* atpH (CMUST_06405): ATP synthase, F1 delta subunit [K02113]
* atpC (CMUST_06425): ATP synthase, F1 epsilon subunit [K02114]
* atpG (CMUST_06415): ATP synthase, F1 gamma subunit [K02115]
* ctaD (CMUST_12565): cytochrome c oxidase, subunit I [K02274; EC 7.1.1.9]
* ctaC (CMUST_11015): heme/copper-type cytochrome/quinol oxidases, subunit 2 [K02275; EC 7.1.1.9]
* ctaE (CMUST_11005): heme/copper-type cytochrome/quinol oxidase, subunit 3 [K02276; EC 7.1.1.9]
* CMUST_02315: fucose dissimilation pathway protein FucU [K02431; EC 5.1.3.29]
* nagB (CMUST_05140): glucosamine-6-phosphate isomerase [K02564; EC 3.5.99.6]
* CMUST_10850: cell division protein FtsI/penicillin-binding protein 2 [K03587; EC 3.4.16.4]
* ndh (CMUST_07880): NADH dehydrogenase, FAD-containing subunit [K03885; EC 1.6.5.9]
* qcrC (CMUST_11000): cytochrome c, mono- and diheme variants family [K03889; EC 7.1.1.8]
* qcrA (CMUST_10995): Rieske Fe-S protein [K03890; EC 7.1.1.8]
* qcrB (CMUST_10990): cytochrome b subunit of the bc complex [K03891; EC 7.1.1.8]
* pbpA (CMUST_00240): cell division protein FtsI/penicillin-binding protein 2 [K05364]
* dacB (CMUST_13425): D-alanyl-D-alanine carboxypeptidase, serine-type, PBP4 family [K07259; EC 3.4.16.4, 3.4.21.-]
* aftA (CMUST_00570): Arabinofuranosyltransferase N terminal/Arabinofuranosyltransferase A C terminal [K13686; EC 2.4.2.46]
* CMUST_14210: hypothetical protein [K13687; EC 2.4.2.-]
* desA3 (CMUST_03920): fatty acid desaturase [K22769; EC 1.14.19.-]
* CMUST_03915: flavodoxin reductase family protein [K22770]
* ctaF (CMUST_11010): Cytochrome c oxidase subunit IV [K27109; EC 7.1.1.9]
* CMUST_03795: transcriptional attenuator, LytR family [K27775]

Modules complete in this genome
* Valine/isoleucine biosynthesis, pyruvate => valine / 2-oxobutanoate => isoleucine (M00019)
* Serine biosynthesis, glycerate-3P => serine (M00020)
* Cysteine biosynthesis, serine => cysteine (M00021)
* Tryptophan biosynthesis, chorismate => tryptophan (M00023)
* Tetrahydrofolate biosynthesis, GTP => THF (M00126)
* C10-C20 isoprenoid biosynthesis, bacteria (M00364)
* C10-C20 isoprenoid biosynthesis, archaea (M00365)
* Histidine biosynthesis, PRPP => histidine (M00026)
* Ornithine biosynthesis, glutamate => ornithine (M00028)
* De novo purine biosynthesis, PRPP + glutamine => IMP (M00048)
* Adenine ribonucleotide biosynthesis, IMP => ADP,ATP (M00049)
* Guanine ribonucleotide biosynthesis, IMP => GDP,GTP (M00050)
* Deoxyribonucleotide biosynthesis, ADP/GDP/CDP/UDP => dATP/dGTP/dCTP/dUTP (M00053)
* beta-Oxidation, acyl-CoA synthesis (M00086)
* C1-unit interconversion, prokaryotes (M00140)
* Histidine degradation, histidine => N-formiminoglutamate => glutamate (M00045)
* Citrate cycle, first carbon oxidation, oxaloacetate => 2-oxoglutarate (M00010)
* Citrate cycle, second carbon oxidation, 2-oxoglutarate => oxaloacetate (M00011)
* Glycolysis, core module involving three-carbon compounds (M00002)
* Gluconeogenesis, oxaloacetate => fructose-6P (M00003)
* Pentose phosphate pathway (Pentose phosphate cycle) (M00004)
* PRPP biosynthesis, ribose-5P => PRPP (M00005)
* Pentose phosphate pathway, oxidative phase, glucose-6P => ribulose-5P (M00006)
* Glycolysis (Embden-Meyerhof pathway), glucose => pyruvate (M00001)
* Pentose phosphate pathway, non-oxidative phase, fructose-6P => ribose-5P (M00007)
* Citrate cycle (TCA cycle, Krebs cycle) (M00009)
* Proline biosynthesis, glutamate => proline (M00015)
* Lysine biosynthesis, succinyl-DAP pathway, aspartate => lysine (M00016)
* Methionine biosynthesis, aspartate => homoserine => methionine (M00017)
* Threonine biosynthesis, aspartate => homoserine => threonine (M00018)
* Coenzyme A biosynthesis, pantothenate => CoA (M00120)
* Cobalamin biosynthesis, cobyrinate a,c-diamide => cobalamin (M00122)
* C5 isoprenoid biosynthesis, non-mevalonate pathway (M00096)
* Propanoyl-CoA metabolism, propanoyl-CoA => succinyl-CoA (M00741)
* Cytochrome bc1 complex respiratory unit (M00151)
* Cytochrome c oxidase, prokaryotes (M00155)
* UDP-Glc biosynthesis, Glc => UDP-Glc (M00549)
* Glycine cleavage system (M00621)
* Isoleucine biosynthesis, threonine => 2-oxobutanoate => isoleucine (M00570)
* F-type ATPase, prokaryotes and chloroplasts (M00157)
* Phosphate acetyltransferase-acetate kinase pathway, acetyl-CoA => acetate (M00579)
* Leucine biosynthesis, 2-oxoisovalerate => 2-oxoisocaproate (M00432)
* Fatty acid biosynthesis, elongation (M00083)
* CAM (Crassulacean acid metabolism), dark (M00168)
* Pyruvate oxidation, pyruvate => acetyl-CoA (M00307)
* Arginine biosynthesis, ornithine => arginine (M00844)
* Glycogen degradation, glycogen => glucose-6P (M00855)
* dTDP-L-Rha biosynthesis, Glc-1P => dTDP-L-Rha (M00793)
* Lipoic acid biosynthesis, plants and bacteria, octanoyl-ACP => dihydrolipoyl-E2/H (M00881)
* Pyrimidine deoxyribonucleotide biosynthesis, UDP => dTTP (M00938)
* Heme biosynthesis, bacteria, glutamyl-tRNA => coproporphyrin III => heme (M00926)
* UDP-GlcNAc biosynthesis, prokaryotes, Fru-6P => UDP-GlcNAc (M00909)
* Thiamine salvage pathway, HMP/HET => TMP (M00899)
* UDP-MurNAc biosynthesis, Fru-6P => UDP-MurNAc (M00995)
* Galactofuranan biosynthesis, decaprenyl phosphate + UDP-GlcNAc (+ dTDP-Rha/UDP-Galf) => GL-5 (M00888)
* Mycolic acid biosynthesis, meromycolic acid + alpha-carboxyacyl-CoA + trehalose => TMM => TDM/mAGP/GMM (M00887)
* UDP-Galf biosynthesis, UDP-Glc => UDP-Galf (M01004)
* GDP-Man biosynthesis, Fru-6P => GDP-Man (M01000)
